Glycolysis / Gluconeogenesis in Trueperella pyogenes TP6375
Subsystem of EMBL GEMs Trueperella pyogenes TP6375, a genome-scale metabolic model of Trueperella pyogenes TP6375. It holds 21 reactions and 25 genes.
The model file names no subsystems; reactions are grouped by the subsystem or pathway that their identifiers have in BiGG, VMH, KEGG or MetaCyc, so a group may be only a fragment of its pathway.

reaction | equation | compartment | EC | gene rule | PMID
ENO: Enolase | D-Glycerate 2-phosphate <=> H2O + Phosphoenolpyruvate | cytosol | 4.2.1.11 | eno | -
PYK: Pyruvate kinase | ADP + H+ + Phosphoenolpyruvate => ATP + Pyruvate | cytosol | 2.7.1.40 | pyk | -
LDH_L: L-lactate dehydrogenase | L-Lactate + NAD+ <=> H+ + NADH + Pyruvate | cytosol | 1.1.1.27 | WP_038102387.1 | -
PEPCK_re: PEPCK re | GTP + Oxaloacetate => CO2 + GDP + Phosphoenolpyruvate | cytosol | 4.1.1.32 | WP_025296858.1 | -
PGM: Phosphoglycerate mutase | D-Glycerate 2-phosphate <=> 3-Phospho-D-glycerate | cytosol | 5.4.2.12 | AN946_RS03760 or AN946_RS00820 or WP_038102996.1 | -
PGK: Phosphoglycerate kinase | 3-Phospho-D-glycerate + ATP <=> 3-Phospho-D-glyceroyl phosphate + ADP | cytosol | 2.7.2.3 | WP_024964088.1 | -
GAPD: Glyceraldehyde-3-phosphate dehydrogenase | Glyceraldehyde 3-phosphate + NAD+ + Phosphate <=> 3-Phospho-D-glyceroyl phosphate + H+ + NADH | cytosol | 1.2.1.59 | gap | -
F6PA: Fructose 6-phosphate aldolase | D-Fructose 6-phosphate <=> Dihydroxyacetone + Glyceraldehyde 3-phosphate | cytosol | 4.1.2 | - | -
FBA: Fructose-bisphosphate aldolase | D-Fructose 1,6-bisphosphate <=> Dihydroxyacetone phosphate + Glyceraldehyde 3-phosphate | cytosol | 4.1.2.13 | WP_025296626.1 or WP_025296855.1 or WP_025296913.1 | -
TPI: Triose-phosphate isomerase | Dihydroxyacetone phosphate <=> Glyceraldehyde 3-phosphate | cytosol | 5.3.1.1 | WP_024964088.1 or tpiA | -
FBP: Fructose-bisphosphatase | D-Fructose 1,6-bisphosphate + H2O => D-Fructose 6-phosphate + Phosphate | cytosol | 3.1.3.11 | hisN | -
PFK: Phosphofructokinase | ATP + D-Fructose 6-phosphate => ADP + D-Fructose 1,6-bisphosphate + H+ | cytosol | 2.7.1.11 | AN946_RS07915 or WP_080312247.1 | -
PGI: Glucose-6-phosphate isomerase | D-Glucose 6-phosphate <=> D-Fructose 6-phosphate | cytosol | 5.3.1.9 | WP_025296195.1 | -
G6PP: Glucose-6-phosphate phosphatase | D-Glucose 6-phosphate + H2O => D-Glucose + Phosphate | cytosol | 3.1.3.9 | AN946_RS02295 | -
HEX1: Hexokinase (D-glucose:ATP) | ATP + D-Glucose => ADP + D-Glucose 6-phosphate + H+ | cytosol | 2.7.1.2 | AN946_RS01805 or WP_025296597.1 or WP_025297061.1 | -
GLBRAN2: 1,4-alpha-glucan branching enzyme (glycogen -> bglycogen) | Glycogen => Branching glycogen | cytosol | 2.4.1.18 | WP_025297101.1 | -
GLCP2: Glycogen phosphorylase | Branching glycogen + Phosphate => D-Glucose 1-phosphate | cytosol | 2.4.1.1 | WP_025297110.1 | -
GLGC: Glucose-1-phosphate adenylyltransferase | ATP + D-Glucose 1-phosphate + H+ => ADPglucose + Diphosphate | cytosol | 2.7.7.27 | glgC | -
GLCS1: Glycogen synthase (ADPGlc) | ADPglucose => ADP + Glycogen + H+ | cytosol | 2.4.1.21 | - | -
GLCP: Glycogen phosphorylase | Glycogen + Phosphate => D-Glucose 1-phosphate | cytosol | - | WP_025297101.1 or WP_025297110.1 | -
GLDBRAN2: Glycogen debranching enzyme (bglycogen -> glycogen) | Branching glycogen => Glycogen | cytosol | 2.4.1.18 | WP_025295715.1 | -

Genes: eno, WP_025296626.1, WP_025296855.1, WP_025296913.1, hisN, AN946_RS02295, gap, WP_025297101.1, WP_025297110.1, WP_025295715.1, glgC, AN946_RS01805, WP_025296597.1, WP_025297061.1, WP_038102387.1, WP_025296858.1, AN946_RS07915, WP_080312247.1, WP_025296195.1, WP_024964088.1, AN946_RS03760, AN946_RS00820, WP_038102996.1, pyk, tpiA